A KEGG organism pathway
Organism: Polynucleobacter sp. KF022 (Prokaryotes > Bacteria > Betaproteobacteria > Polynucleobacter)
Derived from the reference map by orthology, which does not show that the pathway is active here.
Only part of this genome's gene assignments is listed here.

Reaction sequence 1:
(1) Pyruvate + Thiamin diphosphate => 2-(alpha-Hydroxyethyl)thiamine diphosphate. Pyruvate + Thiamin diphosphate <=> 2-(alpha-Hydroxyethyl)thiamine diphosphate + CO2 (R00014, EC 1.2.4.1). Catalysed by pyruvate dehydrogenase E1 component: pdhA (PKF022_07660).
(2) 2-(alpha-Hydroxyethyl)thiamine diphosphate + Enzyme N6-(lipoyl)lysine <=> [Dihydrolipoyllysine-residue acetyltransferase] S-acetyldihydrolipoyllysine + Thiamin diphosphate (R03270, EC 1.2.4.1). Catalysed by pyruvate dehydrogenase E1 component: pdhA.
(3) [Dihydrolipoyllysine-residue acetyltransferase] S-acetyldihydrolipoyllysine => Acetyl-CoA + Enzyme N6-(dihydrolipoyl)lysine. Acetyl-CoA + Enzyme N6-(dihydrolipoyl)lysine <=> CoA + [Dihydrolipoyllysine-residue acetyltransferase] S-acetyldihydrolipoyllysine (R02569, EC 2.3.1.12). Catalysed by pyruvate dehydrogenase E2 component (dihydrolipoyllysine-residue acetyltransferase): pdhB (PKF022_07670).
Alternative to steps 1-3: Pyruvate => Acetyl-CoA. Pyruvate + CoA + NAD+ <=> Acetyl-CoA + CO2 + NADH + H+ (R00209, EC 1.2.1.104). Catalysed by pyruvate dehydrogenase E1 component: pdhA; dihydrolipoyl dehydrogenase: lpd (PKF022_07680), odhL (PKF022_08670); pyruvate dehydrogenase E2 component (dihydrolipoyllysine-residue acetyltransferase): pdhB.
(4) Enzyme N6-(dihydrolipoyl)lysine <=> Enzyme N6-(lipoyl)lysine. Enzyme N6-(dihydrolipoyl)lysine + NAD+ <=> Enzyme N6-(lipoyl)lysine + NADH + H+ (R07618, EC 1.8.1.4). Catalysed by dihydrolipoyl dehydrogenase: lpd, odhL.

Reaction sequence 2:
(1) Octanoyl-[acp] => [Lipoyl-carrier protein E2]-N6-octanoyl-L-lysine. Octanoyl-[acp] + Lipoyl-carrier protein E2 <=> [Lipoyl-carrier protein E2]-N6-octanoyl-L-lysine + Acyl-carrier protein (R12427, EC 2.3.1.181). Catalysed by lipoyl(octanoyl) transferase: lipB (PKF022_17620).
(2) [Lipoyl-carrier protein E2]-N6-octanoyl-L-lysine => Enzyme N6-(dihydrolipoyl)lysine. [Lipoyl-carrier protein E2]-N6-octanoyl-L-lysine + [Fe-S] cluster scaffold protein carrying a [4Fe-4S]2+ cluster + 2 S-Adenosyl-L-methionine + 2 Reduced [2Fe-2S] ferredoxin + 8 H+ <=> Enzyme N6-(dihydrolipoyl)lysine + [Fe-S] cluster scaffold protein + 2 Hydrogen sulfide + 4 Fe2+ + 2 L-Methionine + 2 5'-Deoxyadenosine + 2 Oxidized [2Fe-2S] ferredoxin (R12423, EC 2.8.1.8). Catalysed by lipoyl synthase: lipA (PKF022_17610).
(3) From the substrate of step 1: Octanoyl-[acp] => [Glycine cleavage system H]-N6-octanoyl-L-lysine. Octanoyl-[acp] + Glycine cleavage system H <=> [Glycine cleavage system H]-N6-octanoyl-L-lysine + Acyl-carrier protein (R12428, EC 2.3.1.181). Catalysed by lipoyl(octanoyl) transferase: lipB.
(4) [Glycine cleavage system H]-N6-octanoyl-L-lysine => Dihydrolipoylprotein. [Glycine cleavage system H]-N6-octanoyl-L-lysine + [Fe-S] cluster scaffold protein carrying a [4Fe-4S]2+ cluster + 2 S-Adenosyl-L-methionine + 2 Reduced [2Fe-2S] ferredoxin + 8 H+ <=> Dihydrolipoylprotein + [Fe-S] cluster scaffold protein + 2 Hydrogen sulfide + 4 Fe2+ + 2 L-Methionine + 2 5'-Deoxyadenosine + 2 Oxidized [2Fe-2S] ferredoxin (R12424, EC 2.8.1.8). Catalysed by lipoyl synthase: lipA.

Further reactions:
Dihydrolipoylprotein <=> Lipoylprotein. Dihydrolipoylprotein + NAD+ <=> Lipoylprotein + NADH + H+ (R03815, EC 1.8.1.4). Catalysed by dihydrolipoyl dehydrogenase: lpd, odhL.
2-Oxoglutarate + Thiamin diphosphate => 3-Carboxy-1-hydroxypropyl-ThPP. 2-Oxoglutarate + Thiamin diphosphate <=> 3-Carboxy-1-hydroxypropyl-ThPP + CO2 (R00621, EC 1.2.4.2). Catalysed by 2-oxoglutarate dehydrogenase E1 component: sucA (PKF022_08650).
3-Carboxy-1-hydroxypropyl-ThPP + Enzyme N6-(lipoyl)lysine <=> [Dihydrolipoyllysine-residue succinyltransferase] S-succinyldihydrolipoyllysine + Thiamin diphosphate (R03316, EC 1.2.4.2). Catalysed by 2-oxoglutarate dehydrogenase E1 component: sucA.
[Dihydrolipoyllysine-residue succinyltransferase] S-glutaryldihydrolipoyllysine => Enzyme N6-(dihydrolipoyl)lysine + Glutaryl-CoA. Glutaryl-CoA + Enzyme N6-(dihydrolipoyl)lysine <=> CoA + [Dihydrolipoyllysine-residue succinyltransferase] S-glutaryldihydrolipoyllysine (R02571, EC 2.3.1.61). Catalysed by 2-oxoglutarate dehydrogenase E2 component (dihydrolipoamide succinyltransferase): sucB (PKF022_08660).
[Dihydrolipoyllysine-residue succinyltransferase] S-succinyldihydrolipoyllysine => Succinyl-CoA + Enzyme N6-(dihydrolipoyl)lysine. Succinyl-CoA + Enzyme N6-(dihydrolipoyl)lysine <=> CoA + [Dihydrolipoyllysine-residue succinyltransferase] S-succinyldihydrolipoyllysine (R02570, EC 2.3.1.61). Catalysed by 2-oxoglutarate dehydrogenase E2 component (dihydrolipoamide succinyltransferase): sucB.

Other genes on the map:
gcvH2 (PKF022_00270): glycine cleavage system H protein [K02437]

The pathway described above: Lipoic acid metabolism - Polynucleobacter sp. KF022
KEGG pathway polk00785
Class: Metabolism > Metabolism of cofactors and vitamins

Modules complete in this genome:
Pyruvate oxidation, pyruvate => acetyl-CoA (M00307)
Lipoic acid biosynthesis, plants and bacteria, octanoyl-ACP => dihydrolipoyl-E2/H (M00881)
